Glycine, serine, alanine, and threonine metabolism in Streptococcus equi subsp. equi 4047
Subsystem of AGORA 1.03 Streptococcus equi subsp. equi 4047, a genome-scale metabolic model of Streptococcus equi subsp. equi 4047. It holds 9 reactions and 6 genes.

reaction | equation | compartment | EC | gene rule | PMID
AOBUTDs: L-2-amino-3-oxobutanoate decarboxylation (spontaneous) | L-2-amino-3-oxobutanoic acid + proton → ammonioacetone + carbon dioxide | cytosol | 1.1.1.381 | unknown gene | -
ASPKi: aspartate kinase, irreversible | L-aspartate(1-) + ATP → 4-Phospho-L-aspartate + ADP | cytosol | - | 148942.4.peg.1785 | -
ASAD: aspartate-semialdehyde dehydrogenase | L-Aspartate 4-semialdehyde + Nicotinamide adenine dinucleotide phosphate + hydrogenphosphate ⇌ 4-Phospho-L-aspartate + proton + Nicotinamide adenine dinucleotide phosphate - reduced | cytosol | 1.2.1.11 | 148942.4.peg.971 | -
GHMT2r: Glycine Hydroxymethyltransferase, Reversible | L-serine + 5,6,7,8-Tetrahydrofolate ⇌ Glycine + Water + 5,10-Methylenetetrahydrofolate | cytosol | 2.1.2.1 | 148942.4.peg.1053 | -
HSDx: homoserine dehydrogenase (NADH) | L-homoserine + Nicotinamide adenine dinucleotide ⇌ L-Aspartate 4-semialdehyde + proton + Nicotinamide adenine dinucleotide - reduced | cytosol | - | 148942.4.peg.1009 | -
HSDy: homoserine dehydrogenase (NADPH) | L-homoserine + Nicotinamide adenine dinucleotide phosphate ⇌ L-Aspartate 4-semialdehyde + proton + Nicotinamide adenine dinucleotide phosphate - reduced | cytosol | 1.1.1.3 | 148942.4.peg.1009 | -
HSK: homoserine kinase | ATP + L-homoserine → ADP + proton + O-phosphonato-L-homoserine(2-) | cytosol | 2.7.1.39 | 148942.4.peg.1010 | -
THRS: Threonine Synthase | Water + O-phosphonato-L-homoserine(2-) → hydrogenphosphate + L-threonine | cytosol | 4.2.3.1 | 148942.4.peg.50 | -
THRD_L: L-Threonine Deaminase | L-threonine → 2-Oxobutanoate + Ammonium | cytosol | 4.3.1.19 | - | -